Folate Metabolism in Pseudomonas aeruginosa PAO1
Subsystem of gapped_model (csiro/PLUM), a genome-scale metabolic model of Pseudomonas aeruginosa PAO1. It holds 6 reactions and 7 genes.
The model file names no subsystems; reactions are grouped by the subsystem or pathway that their identifiers have in BiGG, VMH, KEGG or MetaCyc, so a group may be only a fragment of its pathway.

reaction | equation | compartment | EC | gene rule | PMID
alkaline phosphatase (Dihydroneopterin) | 2-Amino-4-hydroxy-6-(erythro-1,2,3-trihydroxypropyl)dihydropteridine triphosphate + 3 H2O → 2-Amino-4-hydroxy-6-(D-erythro-1,2,3-trihydroxypropyl)-7,8-dihydropteridine + 2 H+ + 3 Phosphate | cytosol | 3.1.3.1 | phoA [PA3296] | -
2-amino-4-hydroxy-6-hydroxymethyldihydropteridine diphosphokinase | 2-Amino-4-hydroxy-6-hydroxymethyl-7,8-dihydropteridine + ATP → 2-Amino-4-hydroxy-6-hydroxymethyl-7,8-dihydropteridine diphosphate + AMP + H+ | cytosol | - | PA0583 or folK [PA4728] | -
methylenetetrahydrofolate dehydrogenase (NADP) | 5,10-Methylenetetrahydrofolate + NADP+ ⇌ 5,10-Methenyltetrahydrofolate + NADPH | cytosol | 1.5.1.5 | folD [PA1796] | -
methenyltetrahydrofolate cyclohydrolase | H2O + 5,10-Methenyltetrahydrofolate ⇌ 10-Formyltetrahydrofolate + H+ | cytosol | 1.5.1.15, 3.5.4.9 | folD [PA1796] | -
formyltetrahydrofolate deformylase | 10-Formyltetrahydrofolate + H2O → Formate + H+ + 5,6,7,8-Tetrahydrofolate | cytosol | 3.5.1.10 | purU1 [PA4314] or purU2 [PA5420] | -
5,10-methylenetetrahydrofolate reductase (NADH) | 2 H+ + 5,10-Methylenetetrahydrofolate + NADH → 5-Methyltetrahydrofolate + NAD+ | cytosol | 1.5.1.20 | metF [PA0430] | -